reduced_model_S24 (LewisLabUCSD/iCHO3K): HEPARAN SULFATE DEGRADATION
Organism: an organism or community that the file does not name
27 reactions and 8 genes.

- h2o + heparan sulfate proteoglycan → protein-linked serine residue (glycosaminoglycan attachment site) + heparan sulfate, free chain in the lysosome. heparan sulfate proteoglycan protease, lysosome (endosome), no gene assigned.
- h2o + heparan sulfate, free chain ⇌ proton + sulfate + heparan sulfate, degradation product 1 in the lysosome. N-acetylglucosamine-6-sulfatase, lysosomal, encoded by Gns.
- h2o + heparan sulfate, degradation product 1 → proton + sulfate + heparan sulfate, degradation product 2 in the lysosome. heparan-N-sulfatase, lysosomal, encoded by Sgsh.
- acetyl-coa [cytosol] + heparan sulfate, degradation product 2 [lysosome] → coenzyme a [cytosol] + proton [lysosome] + heparan sulfate, degradation product 3 [lysosome]. heparan-glucosaminide N-acetyltransferase, lysosomal, encoded by Hgsnat.
- h2o + heparan sulfate, degradation product 3 → n-acetyl-d-glucosamine + heparan sulfate, degradation product 4 in the lysosome. alpha-N-acetylglucosaminidase, lysosomal, encoded by Naglu.
- h2o + heparan sulfate, degradation product 4 → l-iduronate + heparan sulfate, degradation product 5 in the lysosome. alpha-L-iduronidase, lysosomal, encoded by Idua.
- h2o + heparan sulfate, degradation product 5 ⇌ proton + sulfate + heparan sulfate, degradation product 6 in the lysosome. N-acetylglucosamine-6-sulfatase, lysosomal, encoded by Gns.
- h2o + heparan sulfate, degradation product 6 → proton + sulfate + heparan sulfate, degradation product 7 in the lysosome. heparan-N-sulfatase, lysosomal, encoded by Sgsh.
- acetyl-coa [cytosol] + heparan sulfate, degradation product 7 [lysosome] → coenzyme a [cytosol] + proton [lysosome] + heparan sulfate, degradation product 8 [lysosome]. heparan-glucosaminide N-acetyltransferase, lysosomal, encoded by Hgsnat.
- h2o + heparan sulfate, degradation product 8 → n-acetyl-d-glucosamine + heparan sulfate, degradation product 9 in the lysosome. alpha-N-acetylglucosaminidase, lysosomal, encoded by Naglu.
- h2o + heparan sulfate, degradation product 9 → d-glucuronate + heparan sulfate, degradation product 10 in the lysosome. beta-glucuronidase, lysosomal, encoded by Hpse or Gusb.
- h2o + heparan sulfate, degradation product 10 ⇌ proton + sulfate + heparan sulfate, degradation product 11 in the lysosome. N-acetylglucosamine-3-sulfatase, lysosomal, no gene assigned.
- h2o + heparan sulfate, degradation product 11 ⇌ proton + sulfate + heparan sulfate, degradation product 12 in the lysosome. N-acetylglucosamine-6-sulfatase, lysosomal, encoded by Gns.
- h2o + heparan sulfate, degradation product 12 → proton + sulfate + heparan sulfate, degradation product 13 in the lysosome. heparan-N-sulfatase, lysosomal, encoded by Sgsh.
- acetyl-coa [cytosol] + heparan sulfate, degradation product 13 [lysosome] → coenzyme a [cytosol] + proton [lysosome] + heparan sulfate, degradation product 14 [lysosome]. heparan-glucosaminide N-acetyltransferase, lysosomal, encoded by Hgsnat.
- h2o + heparan sulfate, degradation product 14 → n-acetyl-d-glucosamine + heparan sulfate, degradation product 15 in the lysosome. alpha-N-acetylglucosaminidase, lysosomal, encoded by Naglu.
- h2o + heparan sulfate, degradation product 15 → proton + sulfate + heparan sulfate, degradation product 16 in the lysosome. iduronate-2-sulfatase, lysosomal, encoded by Ids.
- h2o + heparan sulfate, degradation product 16 → l-iduronate + heparan sulfate, degradation product 17 in the lysosome. alpha-L-iduronidase, lysosomal, encoded by Idua.
- h2o + heparan sulfate, degradation product 17 ⇌ proton + sulfate + heparan sulfate, degradation product 18 in the lysosome. N-acetylglucosamine-3-sulfatase, lysosomal, no gene assigned.
- h2o + heparan sulfate, degradation product 18 → proton + sulfate + heparan sulfate, degradation product 19 in the lysosome. heparan-N-sulfatase, lysosomal, encoded by Sgsh.
- acetyl-coa [cytosol] + heparan sulfate, degradation product 19 [lysosome] → coenzyme a [cytosol] + proton [lysosome] + heparan sulfate, degradation product 20 [lysosome]. heparan-glucosaminide N-acetyltransferase, lysosomal, encoded by Hgsnat.
- h2o + heparan sulfate, degradation product 20 → n-acetyl-d-glucosamine + heparan sulfate, degradation product 21 in the lysosome. alpha-N-acetylglucosaminidase, lysosomal, encoded by Naglu.
- h2o + heparan sulfate, degradation product 21 → proton + sulfate + heparan sulfate, degradation product 22 in the lysosome. iduronate-2-sulfatase, lysosomal, encoded by Ids.
- h2o + heparan sulfate, degradation product 22 → l-iduronate + heparan sulfate, degradation product 23 in the lysosome. alpha-L-iduronidase, lysosomal, encoded by Idua.
- h2o + heparan sulfate, degradation product 23 ⇌ proton + sulfate + heparan sulfate, degradation product 24 in the lysosome. N-acetylglucosamine-3-sulfatase, lysosomal, no gene assigned.
- h2o + heparan sulfate, degradation product 24 → n-acetyl-d-glucosamine + heparan sulfate, degradation product 25 in the lysosome. alpha-N-acetylglucosaminidase, lysosomal, encoded by Naglu.
- 3 h2o + heparan sulfate, degradation product 25 → 2 d-galactose + d-glucuronate + aldehydo-d-xylose in the lysosome. degradation of proteoglycan linkage region, lysosomal, no gene assigned.

Genes: Hpse, Gusb, Naglu, Sgsh, Hgsnat, Idua, Ids, Gns